A KEGG organism pathway
Organism: Salinibacter ruber DSM 13855 (Prokaryotes > Bacteria > Rhodothermota > Salinibacter)
The steps and any description are KEGG's general ones. This genome's genes are matched to them by orthology.

## Reaction sequence 1
(1) D-Glucose 1-phosphate => dTDP-glucose. dTTP + D-Glucose 1-phosphate <=> Diphosphate + dTDP-glucose (R02328, EC 2.7.7.24). Catalysed by glucose-1-phosphate thymidylyltransferase: rfbA (SRU_0589), graD (SRU_0651).
(2) dTDP-glucose => dTDP-4-oxo-6-deoxy-D-glucose. dTDP-glucose <=> dTDP-4-oxo-6-deoxy-D-glucose + H2O (R06513, EC 4.2.1.46). Catalysed by dTDP-glucose 4,6-dehydratase: rfbB (SRU_0588), SRU_0597, SRU_2708.
(3) dTDP-4-oxo-6-deoxy-D-glucose <=> dTDP-4-dehydro-beta-L-rhamnose (R06514, EC 5.1.3.13). Catalysed by dTDP-4-dehydrorhamnose 3,5-epimerase: rfbC (SRU_0590).
(4) dTDP-4-dehydro-beta-L-rhamnose => dTDP-L-rhamnose. dTDP-L-rhamnose + NADP+ <=> dTDP-4-dehydro-beta-L-rhamnose + NADPH + H+ (R02777, EC 1.1.1.133). Catalysed by dTDP-4-dehydrorhamnose reductase: rfbD (SRU_0591), SRU_1854.

## Reaction sequence 2
(1) D-Fructose 6-phosphate <=> D-Mannose 6-phosphate. D-Mannose 6-phosphate <=> D-Fructose 6-phosphate (R00772, EC 5.3.1.8). Catalysed by mannose-1-phosphate guanylyltransferase / mannose-6-phosphate isomerase: SRU_1290.
(2) D-Mannose 6-phosphate <=> D-Mannose 1-phosphate (R01818, EC 5.4.2.8). Catalysed by phosphomannomutase: pgm (SRU_2367).
(3) D-Mannose 1-phosphate => GDP-mannose. GTP + D-Mannose 1-phosphate <=> Diphosphate + GDP-mannose (R00885, EC 2.7.7.13). Catalysed by mannose-1-phosphate guanylyltransferase: manC (SRU_0567); mannose-1-phosphate guanylyltransferase / mannose-6-phosphate isomerase: SRU_1290.

## Reaction sequence 3
(1) UDP-glucose => UDP-glucuronate. UDP-glucose + H2O + 2 NAD+ <=> UDP-glucuronate + 2 NADH + 2 H+ (R00286, EC 1.1.1.22). Catalysed by UDPglucose 6-dehydrogenase: SRU_0596, SRU_2709.
(2) UDP-glucuronate <=> UDP-D-galacturonate (R01385, EC 5.1.3.6). Catalysed by UDP-glucuronate 4-epimerase: SRU_0634.

## Reaction sequence 4 (genes listed for only part of it)
(1) D-Fructose 6-phosphate => D-Glucosamine 6-phosphate. L-Glutamine + D-Fructose 6-phosphate <=> L-Glutamate + D-Glucosamine 6-phosphate (R00768, EC 2.6.1.16). Catalysed by glutamine---fructose-6-phosphate transaminase (isomerizing): glmS (SRU_1363).
(2) D-Glucosamine 6-phosphate => alpha-D-Glucosamine 1-phosphate. Reaction R02060. No gene is listed for this step.
(3) alpha-D-Glucosamine 1-phosphate => N-Acetyl-alpha-D-glucosamine 1-phosphate. Reaction R05332. No gene is listed for this step.
(4) N-Acetyl-alpha-D-glucosamine 1-phosphate => UDP-N-acetyl-alpha-D-glucosamine. Reaction R00416. No gene is listed for this step.
(5) UDP-N-acetyl-alpha-D-glucosamine => UDP-N-acetyl-3-(1-carboxyvinyl)-D-glucosamine. Phosphoenolpyruvate + UDP-N-acetyl-alpha-D-glucosamine <=> UDP-N-acetyl-3-(1-carboxyvinyl)-D-glucosamine + Orthophosphate (R00660, EC 2.5.1.7). Catalysed by UDP-N-acetylglucosamine 1-carboxyvinyltransferase: murA (SRU_1859).
(6) UDP-N-acetyl-3-(1-carboxyvinyl)-D-glucosamine => UDP-N-acetylmuramate. UDP-N-acetylmuramate + NAD+ <=> UDP-N-acetyl-3-(1-carboxyvinyl)-D-glucosamine + NADH + H+ (R03191, EC 1.3.1.98). Catalysed by UDP-N-acetylmuramate dehydrogenase: murB (SRU_2184). Alternatively: UDP-N-acetylmuramate + NADP+ <=> UDP-N-acetyl-3-(1-carboxyvinyl)-D-glucosamine + NADPH + H+ (R03192, EC 1.3.1.98). Catalysed by UDP-N-acetylmuramate dehydrogenase: murB.

## Reaction sequence 5 (genes listed for only part of it)
(1) 1,6-Anhydro-N-acetyl-beta-muramate => N-Acetylmuramic acid 6-phosphate. ATP + 1,6-Anhydro-N-acetyl-beta-muramate + H2O <=> ADP + N-Acetylmuramic acid 6-phosphate (R12755, EC 2.7.1.170). Catalysed by anhydro-N-acetylmuramic acid kinase: SRU_2425.
(2) N-Acetylmuramic acid 6-phosphate => N-Acetylmuramate. Reaction R11785. No gene is listed for this step.
(3) N-Acetylmuramate => N-Acetylmuramic acid alpha-1-phosphate. Reaction R11024. No gene is listed for this step.
(4) N-Acetylmuramic acid alpha-1-phosphate => UDP-N-acetylmuramate. N-Acetylmuramic acid alpha-1-phosphate + UTP <=> UDP-N-acetylmuramate + Diphosphate (R11025, EC 2.7.7.99). Catalysed by N-acetyl-alpha-D-muramate 1-phosphate uridylyltransferase: SRU_1325.

## Further reactions
* GDP-4-dehydro-6-deoxy-D-mannose => GDP-4-amino-4,6-dideoxy-alpha-D-mannose. GDP-4-amino-4,6-dideoxy-alpha-D-mannose + 2-Oxoglutarate <=> GDP-4-dehydro-6-deoxy-D-mannose + L-Glutamate (R10460, EC 2.6.1.102). Catalysed by perosamine synthetase: SRU_0601.
* alpha-D-Glucose => alpha-D-Glucose 6-phosphate. ATP + alpha-D-Glucose <=> ADP + alpha-D-Glucose 6-phosphate (R01786, EC 2.7.1.2). Catalysed by glucokinase: SRU_0785.
* N,N'-Diacetyllegionaminate => CMP-N,N'-diacetyllegionaminate. CTP + N,N'-Diacetyllegionaminate <=> CMP-N,N'-diacetyllegionaminate + Diphosphate (R10182, EC 2.7.7.82). Catalysed by CMP-N,N'-diacetyllegionaminic acid synthase: SRU_0608.
* alpha-D-Galactose 1-phosphate => UDP-alpha-D-galactose. UDP-glucose + alpha-D-Galactose 1-phosphate <=> D-Glucose 1-phosphate + UDP-alpha-D-galactose (R00955, EC 2.7.7.12). Catalysed by UDPglucose--hexose-1-phosphate uridylyltransferase: galT (SRU_1285).
* UDP-N-acetyl-alpha-D-glucosamine <=> UDP-N-acetyl-D-mannosamine (R00420, EC 5.1.3.14). Catalysed by UDP-N-acetylglucosamine 2-epimerase (non-hydrolysing): SRU_0602.
* UDP-glucose <=> UDP-alpha-D-galactose (R00291, EC 5.1.3.2). Catalysed by UDP-glucose 4-epimerase: SRU_0600, galE (SRU_1772).
* D-Glucose 1-phosphate => ADP-glucose. ATP + D-Glucose 1-phosphate <=> Diphosphate + ADP-glucose (R00948, EC 2.7.7.27). Catalysed by glucose-1-phosphate adenylyltransferase: SRU_1929.
* GDP-mannose <=> GDP-L-galactose (R00889, EC 5.1.3.18). Catalysed by GDP-D-mannose 3', 5'-epimerase: SRU_0618.
* GDP-mannose <=> GDP-L-gulose (R07672, EC 5.1.3.18). Catalysed by GDP-D-mannose 3', 5'-epimerase: SRU_0618.
* alpha-D-Glucose 6-phosphate <=> D-Fructose 6-phosphate (R13199, EC 5.3.1.9). Catalysed by transaldolase / glucose-6-phosphate isomerase: tal (SRU_0080).

This pathway is Biosynthesis of nucleotide sugars - Salinibacter ruber DSM 13855.
KEGG pathway sru01250
Class: Pathway map

## Modules complete in this genome
* dTDP-L-Rha biosynthesis, Glc-1P => dTDP-L-Rha (M00793)
* UDP-GlcA/GalA biosynthesis, UDP-Glc => UDP-GlcA => UDP-GalA (M00999)
* GDP-Man biosynthesis, Fru-6P => GDP-Man (M01000)
